AGORA2 Streptococcus oralis ATCC 35037: CoA synthesis
Organism: Streptococcus oralis ATCC 35037
10 reactions and 10 genes.

1. 2 dehydropantoate formaldehyde lyase 3 methyl 2 oxobutanoate forming
   2-Dehydropantoate ⇌ 3-methyl-2-oxobutanoate + formaldehyde  (cytosol)
   Genes: HMPREF8579_RS10610

2. acyl-carrier protein synthase, EC 2.7.8.7
   apoprotein + CoA → acyl carrier protein + H+ + adenosine 3,5-bismonophosphate(4-)  (cytosol)
   Genes: HMPREF8579_RS08010

3. 2 dehydropantoate 2 reductase, EC 1.1.1.169
   2-Dehydropantoate + H+ + NADPH ⇌ NADP+ + (R)-Pantoate  (cytosol)
   Genes: HMPREF8579_RS09090 or ilvC [WP_000290683.1]

4. Pantothenate Kinase, EC 2.7.1.33
   ATP + (R)-Pantothenate → D-4-Phosphopantothenate + ADP + H+  (cytosol)
   Genes: 655813.4.1475_7.peg

5. Phosphopantothenate-Cysteine Ligase, EC 6.3.2.-, 6.3.2.5
   D-4-Phosphopantothenate + ATP + L-cysteine → N-((R)-4-Phosphopantothenoyl)-L-cysteine + AMP + H+ + Diphosphate  (cytosol)
   Genes: HMPREF8579_RS06175

6. Phosphopantothenoylcysteine Decarboxylase, EC 4.1.1.36
   N-((R)-4-Phosphopantothenoyl)-L-cysteine + H+ → CO2 + Pantetheine 4-phosphate  (cytosol)
   Genes: 655813.4.1371.peg

7. Phosphopantetheine Adenylyltransferase (Ec 2.7.7.3)
   ATP + H+ + Pantetheine 4-phosphate → Dephospho-CoA + Diphosphate  (cytosol)
   Genes: 655813.4.877_15.peg

8. Dephospho Coenzyme A Kinase, EC 2.7.1.24
   ATP + Dephospho-CoA → ADP + CoA + H+  (cytosol)
   Genes: 655813.4.1686_12.peg

9. ATP:Pantothenate 4-Phosphotransferase, EC 2.7.1.33
   ATP + pantetheine ⇌ ADP + H+ + Pantetheine 4-phosphate  (cytosol)
   Genes: 655813.4.1475_7.peg

10. (R)-4-Phosphopantothenate:L-Cysteine Ligase Ec:6.3.2.5
   D-4-Phosphopantothenate + CTP + L-cysteine → N-((R)-4-Phosphopantothenoyl)-L-cysteine + CMP + H+ + Diphosphate  (cytosol)
   Genes: 655813.4.1370.peg

Genes: HMPREF8579_RS10610, HMPREF8579_RS08010, 655813.4.1686_12.peg, HMPREF8579_RS09090, ilvC, 655813.4.1475_7.peg, 655813.4.1371.peg, HMPREF8579_RS06175, 655813.4.877_15.peg, 655813.4.1370.peg